One subsystem of SRR9205626.asm1 (Gibbons-Lab/2021_microbiome_course_data), a genome-scale metabolic model of an organism or community that the file does not name: 27 reactions and 38 genes.
The model file names no subsystems; reactions are grouped by the subsystem or pathway that their identifiers have in BiGG, VMH, KEGG or MetaCyc, so a group may be only a fragment of its pathway.

1. ATP synthase (four protons for one ATP) (periplasm), EC 3.6.3.14
   ADP [cytosol] + 4 H+ [periplasm] + Phosphate [cytosol] ⇌ ATP [cytosol] + H2O [cytosol] + 3 H+ [cytosol]
   Genes: (k141_51_320 and k141_51_327) or (k141_51_327 and k141_51_328) or (k141_51_320 and k141_51_323 and k141_51_327) or (k141_51_320 and k141_51_323 and k141_51_325 and k141_51_327)

2. Calcium transport via ABC system, EC 3.6.3.8
   ATP [cytosol] + Calcium [extracellular space] + H2O [cytosol] → ADP [cytosol] + Calcium [cytosol] + H+ [cytosol] + Phosphate [cytosol]
   Genes: k141_10_67

3. Cytochrome oxidase bd (ubiquinol-8: 2 protons)
   2 H+ [cytosol] + 0.5 O2 [cytosol] + Ubiquinol-8 [cytosol] → H2O [cytosol] + 2 H+ [extracellular space] + Ubiquinone-8 [cytosol]
   Genes: k141_86_336

4. Cytochrome oxidase bd (ubiquinol-8: 2 protons) (periplasm)
   2 H+ [cytosol] + 0.5 O2 [cytosol] + Ubiquinol-8 [cytosol] → H2O [cytosol] + 2 H+ [periplasm] + Ubiquinone-8 [cytosol]
   Genes: k141_86_336

5. Glycerol-3-phosphate dehydrogenase (ubiquinone-8)
   Glycerol 3-phosphate + Ubiquinone-8 → Dihydroxyacetone phosphate + Ubiquinol-8  (cytosol)
   Genes: k141_16_179

6. Hydrogenase (ubiquinone-8: 2 protons) (periplasm)
   Hydrogen [cytosol] + 2 H+ [cytosol] + Ubiquinone-8 [cytosol] → 2 H+ [periplasm] + Ubiquinol-8 [cytosol]
   Genes: k141_96_229

7. L-Lactate dehydrogenase (ubiquinone), EC 1.1.2.3
   L-Lactate + Ubiquinone-8 → Pyruvate + Ubiquinol-8  (cytosol)
   Genes: k141_34_25

8. Pyruvate oxidase
   H2O + Pyruvate + Ubiquinone-8 → Acetate + CO2 + Ubiquinol-8  (cytosol)
   Genes: k141_94_61

9. NADH dehydrogenase (ubiquinone-8 & 3 protons) (periplasm), EC 1.6.5.3
   4 H+ [cytosol] + NADH [cytosol] + Ubiquinone-8 [cytosol] → 3 H+ [periplasm] + NAD+ [cytosol] + Ubiquinol-8 [cytosol]
   Genes: (k141_64_35 and k141_96_223 and k141_96_225 and k141_96_227 and k141_96_228 and k141_96_229 and k141_96_230) or (k141_64_35 and k141_96_221 and k141_96_223 and k141_96_225 and k141_96_227 and k141_96_228 and k141_96_229 and k141_96_230) or (k141_64_33 and k141_64_35 and k141_96_221 and k141_96_223 and k141_96_224 and k141_96_225 and k141_96_228 and k141_96_229 and k141_96_230)

10. NADH dehydrogenase (ubiquinone-8 )
   H+ + NADH + Ubiquinone-8 → NAD+ + Ubiquinol-8  (cytosol)
   Genes: k141_89_52 or k141_96_221 or (k141_64_33 and k141_64_35 and k141_96_222 and k141_96_223 and k141_96_225 and k141_96_227 and k141_96_228 and k141_96_229)

11. NAD transhydrogenase, EC 1.6.1.1, 1.6.1.2, 1.6.1.3
   NAD+ + NADPH → NADH + NADP+  (cytosol)
   Genes: k141_22_13 or k141_34_14 or k141_89_57

12. Nitrite Reductase (NADH), EC 1.7.1.15, 1.7.1.4
   5 H+ + 3 NADH + Nitrite → 2 H2O + 3 NAD+ + Ammonium  (cytosol)
   Genes: k141_10_28

13. Polyphosphate kinase
   ATP + Phosphate → ADP + Diphosphate  (cytosol)
   Genes: k141_106_164 or k141_36_5 or k141_51_97

14. Polyphosphate kinase
   ATP + Diphosphate → ADP + Inorganic triphosphate  (cytosol)
   Genes: k141_106_164 or k141_36_5 or k141_51_97

15. Succinate dehyrdogenase
   FADH2 + Ubiquinone-8 → FAD + Ubiquinol-8  (cytosol)
   Genes: k141_94_49

16. Succinate dehydrogenase (irreversible)
   Ubiquinone-8 + Succinate → Fumarate + Ubiquinol-8  (cytosol)
   Genes: k141_74_99 or (k141_10_177 and k141_74_99)

17. NAD(P) transhydrogenase (periplasm), EC 1.6.1.1
   2 H+ [periplasm] + NADH [cytosol] + NADP+ [cytosol] → 2 H+ [cytosol] + NAD+ [cytosol] + NADPH [cytosol]
   Genes: k141_22_13

18. Thioredoxin reductase (NADPH), EC 1.6.4.5, 1.8.1.9
   H+ + NADPH + Oxidized thioredoxin → NADP+ + Reduced thioredoxin  (cytosol)
   Genes: k141_10_345 or k141_51_10 or k141_71_46 or k141_82_14 or k141_84_120 or (k141_71_46 and k141_82_14) or (k141_82_14 and k141_84_120)

19. Cytochrome oxidase bd (menaquinol-8: 2 protons) (periplasm)
   2 H+ [cytosol] + Menaquinol 8 [cytosol] + 0.5 O2 [cytosol] → H2O [cytosol] + 2 H+ [periplasm] + Menaquinone 8 [cytosol]
   Genes: k141_86_336 or (k141_104_83 and k141_86_336)

20. Glycerol-3-phosphate dehydrogenase (menaquinone-8)
   Glycerol 3-phosphate + Menaquinone 8 → Dihydroxyacetone phosphate + Menaquinol 8  (cytosol)
   Genes: k141_16_179

21. Quinol monooxygenase (menaquinol 8)
   Menaquinol 8 + 2 O2 → 2 H+ + Menaquinone 8 + 2 Superoxide anion  (cytosol)

22. L-Lactate dehydrogenase (menaquinone), EC 1.1.2.3
   L-Lactate + Menaquinone 8 → Menaquinol 8 + Pyruvate  (cytosol)
   Genes: k141_34_25

23. NADH dehydrogenase (menaquinone-8 & 0 protons)
   H+ + Menaquinone 8 + NADH → Menaquinol 8 + NAD+  (cytosol)
   Genes: k141_89_52 or (k141_64_35 and k141_96_223 and k141_96_225 and k141_96_227 and k141_96_228 and k141_96_229) or (k141_64_33 and k141_64_35 and k141_96_222 and k141_96_223 and k141_96_225 and k141_96_227 and k141_96_228 and k141_96_229)

24. NADH dehydrogenase (menaquinone-8 & 3 protons) (periplasm), EC 1.6.5.3
   4 H+ [cytosol] + Menaquinone 8 [cytosol] + NADH [cytosol] → 3 H+ [periplasm] + Menaquinol 8 [cytosol] + NAD+ [cytosol]
   Genes: (k141_64_35 and k141_96_223 and k141_96_225 and k141_96_227 and k141_96_228 and k141_96_229 and k141_96_230) or (k141_64_35 and k141_96_221 and k141_96_223 and k141_96_225 and k141_96_227 and k141_96_228 and k141_96_229 and k141_96_230)

25. NADH dehydrogenase (demethylmenaquinone-8 & 3 protons) (periplasm), EC 1.6.5.3
   2-Demethylmenaquinone 8 [cytosol] + 4 H+ [cytosol] + NADH [cytosol] → 2-Demethylmenaquinol 8 [cytosol] + 3 H+ [periplasm] + NAD+ [cytosol]
   Genes: (k141_64_35 and k141_96_223 and k141_96_225 and k141_96_227 and k141_96_228 and k141_96_229 and k141_96_230) or (k141_64_35 and k141_96_221 and k141_96_223 and k141_96_225 and k141_96_227 and k141_96_228 and k141_96_229 and k141_96_230)

26. Tetrathionate Dehydrogenase Demethylmenaquinol 8 periplasm
   2-Demethylmenaquinol 8 [cytosol] + Tetrathionate [periplasm] → 2-Demethylmenaquinone 8 [cytosol] + 2 H+ [periplasm] + 2 Thiosulfate [periplasm]

27. NADH dehydrogenase (demethylmenaquinone-8 & 0 protons)
   2-Demethylmenaquinone 8 + H+ + NADH → 2-Demethylmenaquinol 8 + NAD+  (cytosol)
   Genes: k141_89_52 or (k141_64_35 and k141_96_223 and k141_96_225 and k141_96_227 and k141_96_228 and k141_96_229) or (k141_64_33 and k141_64_35 and k141_96_222 and k141_96_223 and k141_96_225 and k141_96_227 and k141_96_228 and k141_96_229)

Subsystem: Oxidative Phosphorylation